Pyrimidine metabolism in Lactobacillus sp. UMNPBX3
Subsystem of Lactobacillus sp. UMNPBX3 (Tjmoutinho/Lactobacillus), a genome-scale metabolic model of Lactobacillus sp. UMNPBX3. It holds 48 reactions and 39 genes.
The model file names no subsystems; reactions are grouped by the subsystem or pathway that their identifiers have in BiGG, VMH, KEGG or MetaCyc, so a group may be only a fragment of its pathway.

1. ATP:CMP phosphotransferase, EC 2.7.4.14, 2.7.4.25
   ATP + CMP + H+ <=> ADP + CDP  (cytosol)
   Genes: 2042044_._3_._peg_._1511

2. 2'-Deoxycytidine diphosphate:oxidized-thioredoxin 2'-oxidoreductase, EC 1.17.4.1
   CDP + trdrd => H2O + dCDP + trdox  (cytosol)
   Genes: 2042044_._3_._peg_._528 and 2042044_._3_._peg_._660 and 2042044_._3_._peg_._661

3. ATP:dCDP phosphotransferase, EC 2.7.4.6
   ATP + dCDP <=> ADP + dCTP  (cytosol)
   Genes: 2042044_._3_._peg_._2057

4. ATP:dCMP phosphotransferase, EC 2.7.4.14, 2.7.4.25
   ATP + H+ + dCMP <=> ADP + dCDP  (cytosol)
   Genes: 2042044_._3_._peg_._1511

5. NADPH:oxidized-thioredoxin oxidoreductase, EC 1.6.4.5, 1.8.1.9
   NADPH + H+ + trdox <=> NADP + trdrd  (cytosol)
   Genes: 2042044_._3_._peg_._469 or 2042044_._3_._peg_._802

6. 2'-Deoxyuridine 5'-triphosphate:oxydized-thioredoxin 2'-oxidoreductase, EC 1.17.4.2
   CTP + trdrd => H2O + dCTP + trdox  (cytosol)
   Genes: 2042044_._3_._peg_._1135

7. 2'-Deoxyuridine 5'-triphosphate:oxydized-thioredoxin 2'-oxidoreductase, EC 1.17.4.2
   UTP + trdrd => H2O + dUTP + trdox  (cytosol)
   Genes: 2042044_._3_._peg_._1135

8. ATP:dUDP phosphotransferase, EC 2.7.4.6
   ATP + dUDP <=> ADP + dUTP  (cytosol)
   Genes: 2042044_._3_._peg_._2057

9. dUTP nucleotidohydrolase, EC 3.6.1.19, 3.6.1.23
   H2O + dUTP => PPi + 2 H+ + dUMP  (cytosol)
   Genes: 2042044_._3_._peg_._2095 or 2042044_._3_._peg_._179

10. ATP:deoxyuridine 5'-phosphotransferase, EC 2.7.1.21
   ATP + Deoxyuridine <=> ADP + H+ + dUMP  (cytosol)
   Genes: 2042044_._3_._peg_._1824

11. ATP:dUMP phosphotransferase, EC 2.7.4.4, 2.7.4.9
   ATP + H+ + dUMP <=> ADP + dUDP  (cytosol)
   Genes: 2042044_._3_._peg_._1638 or 2042044_._3_._peg_._1670

12. 2'-Deoxyuridine 5'-monophosphate phosphohydrolase, EC 3.1.3.5
   H2O + dUMP => Phosphate + Deoxyuridine  (cytosol)
   Genes: 2042044_._3_._peg_._235 or 2042044_._3_._peg_._236

13. deoxyuridine:orthophosphate 2-deoxy-D-ribosyltransferase, EC 2.4.2.1, 2.4.2.23, 2.4.2.3
   Phosphate + Deoxyuridine <=> Uracil + deoxyribose-1-phosphate  (cytosol)
   Genes: 2042044_._3_._peg_._252 or 2042044_._3_._peg_._251

14. uracil hydro-lyase (adding D-ribose 5-phosphate;pseudouridine-5'-phosphate-forming), EC 3.2.-.-, 4.2.1.70
   Uracil + ribose-5-phosphate => H2O + Pseudouridine 5'-phosphate  (cytosol)
   Genes: 2042044_._3_._peg_._1503 and 2042044_._3_._peg_._1516

15. UMP:diphosphate phospho-alpha-D-ribosyltransferase, EC 2.4.2.9
   Uracil + PRPP => PPi + H+ + UMP  (cytosol)
   Genes: 2042044_._3_._peg_._1004 and 2042044_._3_._peg_._1829

16. Uridine 5'-monophosphate phosphohydrolase, EC 3.1.3.5
   H2O + UMP => Phosphate + Uridine  (cytosol)
   Genes: 2042044_._3_._peg_._235 or 2042044_._3_._peg_._236

17. Uridine:phosphate alpha-D-ribosyltransferase, EC 2.4.2.2, 2.4.2.3
   Phosphate + Uridine <=> Uracil + Ribose 1-phosphate  (cytosol)
   Genes: 2042044_._3_._peg_._251

18. Cytidine:orthophosphate alpha-D-ribosyltransferase, EC 2.4.2.2
   Phosphate + Cytidine <=> Cytosine + Ribose 1-phosphate  (cytosol)
   Genes: 2042044_._3_._peg_._251

19. Cytosine aminohydrolase, EC 3.5.4.1
   H2O + H+ + Cytosine => NH3 + Uracil  (cytosol)
   Genes: 2042044_._3_._peg_._626

20. GTP:uridine 5'-phosphotransferase, EC 2.7.1.48
   GTP + Uridine <=> GDP + H+ + UMP  (cytosol)
   Genes: 2042044_._3_._peg_._785

21. ATP:UMP phosphotransferase, EC 2.7.4.14, 2.7.4.22, 2.7.4.4
   ATP + H+ + UMP <=> ADP + UDP  (cytosol)
   Genes: 2042044_._3_._peg_._1452 or (2042044_._3_._peg_._1638 or 2042044_._3_._peg_._1670)

22. ATP:uridine 5'-phosphotransferase, EC 2.7.1.48
   ATP + Uridine <=> ADP + H+ + UMP  (cytosol)
   Genes: 2042044_._3_._peg_._785

23. ITP:uridine 5'-phosphotransferase, EC 2.7.1.48
   ITP + Uridine <=> H+ + IDP + UMP  (cytosol)
   Genes: 2042044_._3_._peg_._785

24. ITP:cytidine 5'-phosphotransferase, EC 2.7.1.48
   ITP + Cytidine <=> CMP + H+ + IDP  (cytosol)
   Genes: 2042044_._3_._peg_._1511

25. 5,10-Methylenetetrahydrofolate:dUMP C-methyltransferase, EC 2.1.1.45
   5-10-Methylenetetrahydrofolate + dUMP => dTMP + Dihydrofolate  (cytosol)
   Genes: 2042044_._3_._peg_._1381

26. Thymidylate 5'-phosphohydrolase, EC 3.1.3.35, 3.1.3.5
   H2O + dTMP => Phosphate + Thymidine  (cytosol)
   Genes: 2042044_._3_._peg_._235 or 2042044_._3_._peg_._236

27. ATP:thymidine 5'-phosphotransferase, EC 2.7.1.21
   ATP + Thymidine <=> ADP + H+ + dTMP  (cytosol)
   Genes: 2042044_._3_._peg_._1824

28. ATP:dTMP phosphotransferase, EC 2.7.4.12, 2.7.4.13, 2.7.4.9
   ATP + H+ + dTMP <=> ADP + dTDP  (cytosol)
   Genes: 2042044_._3_._peg_._1978

29. ATP:dTDP phosphotransferase, EC 2.7.4.6
   ATP + dTDP <=> ADP + TTP  (cytosol)
   Genes: 2042044_._3_._peg_._2057

30. 2'-Deoxyuridine 5'-diphosphate:oxidized-thioredoxin 2'-oxidoreductase, EC 1.17.4.1
   UDP + trdrd => H2O + dUDP + trdox  (cytosol)
   Genes: 2042044_._3_._peg_._528 and 2042044_._3_._peg_._660 and 2042044_._3_._peg_._661

31. ATP:CDP phosphotransferase, EC 2.7.4.6
   ATP + CDP <=> ADP + CTP  (cytosol)
   Genes: 2042044_._3_._peg_._2057

32. UTP:ammonia ligase(ADP-forming), EC 6.3.4.2
   ATP + NH3 + UTP <=> ADP + Phosphate + CTP + 2 H+  (cytosol)
   Genes: 2042044_._3_._peg_._998 or 2042044_._3_._peg_._1541

33. 2'-Deoxycytidine 5'-monophosphate phosphohydrolase, EC 3.1.3.-, 3.1.3.5
   H2O + dCMP => Phosphate + Deoxycytidine  (cytosol)
   Genes: 2042044_._3_._peg_._235 or 2042044_._3_._peg_._236

34. Deoxycytidine aminohydrolase, EC 3.5.4.14, 3.5.4.5
   H2O + H+ + Deoxycytidine => NH3 + Deoxyuridine  (cytosol)
   Genes: 2042044_._3_._peg_._1678

35. dCMP aminohydrolase, EC 3.5.4.12
   H2O + H+ + dCMP => NH3 + dUMP  (cytosol)
   Genes: 2042044_._3_._peg_._640

36. Orotidine-5'-phosphate:diphosphate phospho-alpha-D-ribosyl-transferase, EC 2.4.2.10
   PRPP + Orotate => PPi + H+ + Orotidylic acid  (cytosol)
   Genes: 2042044_._3_._peg_._493 or 2042044_._3_._peg_._1775

37. orotidine-5'-phosphate carboxy-lyase (UMP-forming), EC 4.1.1.23
   H+ + Orotidylic acid => CO2 + UMP  (cytosol)
   Genes: 2042044_._3_._peg_._494

38. (S)-Dihydroorotate amidohydrolase, EC 3.5.2.3
   H2O + S-Dihydroorotate <=> H+ + N-Carbamoyl-L-aspartate  (cytosol)
   Genes: 2042044_._3_._peg_._496

39. Cytidine-5'-monophosphate phosphohydrolase, EC 3.1.3.5, 3.1.3.91
   H2O + CMP => Phosphate + Cytidine  (cytosol)
   Genes: 2042044_._3_._peg_._235 or 2042044_._3_._peg_._236

40. GTP:cytidine 5'-phosphotransferase, EC 2.7.1.-, 2.7.1.48
   GTP + Cytidine <=> GDP + CMP + H+  (cytosol)
   Genes: 2042044_._3_._peg_._785

41. ATP:cytidine 5'-phosphotransferase, EC 2.7.1.-, 2.7.1.213, 2.7.1.48
   ATP + Cytidine <=> ADP + CMP + H+  (cytosol)
   Genes: 2042044_._3_._peg_._785

42. UTP:cytidine 5'-phosphotransferase, EC 2.7.1.48
   UTP + Cytidine <=> UDP + CMP + H+  (cytosol)
   Genes: 2042044_._3_._peg_._785

43. Cytidine aminohydrolase, EC 3.5.4.5
   H2O + H+ + Cytidine => NH3 + Uridine  (cytosol)
   Genes: 2042044_._3_._peg_._1678

44. 5-Methylcytosine aminohydrolase, EC 3.5.4.1
   H2O + H+ + 5-Methylcytosine => NH3 + Thymine  (cytosol)
   Genes: 2042044_._3_._peg_._626

45. hydrogen-carbonate:L-glutamine amido-ligase (ADP-forming, carbamate-phosphorylating), EC 6.3.5.5
   H2O + 2 ATP + L-Glutamine + H2CO3 => 2 ADP + Phosphate + L-Glutamate + 2 H+ + Carbamoylphosphate  (cytosol)
   Genes: (2042044_._3_._peg_._148 or 2042044_._3_._peg_._1505) and (2042044_._3_._peg_._149 or 2042044_._3_._peg_._1504)

46. Carbamoyl-phosphate:L-aspartate carbamoyltransferase, EC 2.1.3.2
   L-Aspartate + Carbamoylphosphate => Phosphate + H+ + N-Carbamoyl-L-aspartate  (cytosol)
   Genes: 2042044_._3_._peg_._497

47. ATP:UDP phosphotransferase, EC 2.7.4.6
   ATP + UDP <=> ADP + UTP  (cytosol)
   Genes: 2042044_._3_._peg_._2057

48. UTP:L-glutamine amido-ligase (ADP-forming), EC 6.3.4.2
   H2O + ATP + L-Glutamine + UTP => ADP + Phosphate + L-Glutamate + CTP + 2 H+  (cytosol)
   Genes: 2042044_._3_._peg_._998 or 2042044_._3_._peg_._1541